# Phosphonate and phosphinate metabolism - Escherichia coli O6:K2:H1 CFT073 (UPEC)
KEGG pathway ecc00440
Organism: Escherichia coli O6:K2:H1 CFT073 (UPEC) (Prokaryotes > Bacteria > Enterobacteria > Escherichia)
Genes are placed on KEGG's reference pathway by orthology. The organism may not use every step.
Class: Metabolism > Metabolism of other amino acids

[Reactions]
- Methylphosphonate => alpha-D-Ribose 1-methylphosphonate 5-triphosphate. ATP + Methylphosphonate <=> alpha-D-Ribose 1-methylphosphonate 5-triphosphate + Adenine (R10185, EC 2.7.8.37). Catalysed by alpha-D-ribose 1-methylphosphonate 5-triphosphate synthase subunit PhnL: phnL (c5102); alpha-D-ribose 1-methylphosphonate 5-triphosphate synthase subunit PhnI: phnI (c5105); alpha-D-ribose 1-methylphosphonate 5-triphosphate synthase subunit PhnH: phnH (c5106); alpha-D-ribose 1-methylphosphonate 5-triphosphate synthase subunit PhnG: phnG (c5107).
- alpha-D-Ribose 1-methylphosphonate 5-triphosphate => alpha-D-Ribose 1-methylphosphonate 5-phosphate. alpha-D-Ribose 1-methylphosphonate 5-triphosphate + H2O <=> alpha-D-Ribose 1-methylphosphonate 5-phosphate + Diphosphate (R10186, EC 3.6.1.63). Catalysed by alpha-D-ribose 1-methylphosphonate 5-triphosphate diphosphatase: phnM (c5101).
- alpha-D-Ribose 1-methylphosphonate 5-phosphate => Methane + alpha-D-Ribose 1,2-cyclic phosphate 5-phosphate. alpha-D-Ribose 1-methylphosphonate 5-phosphate + S-Adenosyl-L-methionine + Reduced acceptor <=> alpha-D-Ribose 1,2-cyclic phosphate 5-phosphate + Methane + L-Methionine + 5'-Deoxyadenosine + Acceptor (R10204, EC 4.7.1.1). Catalysed by alpha-D-ribose 1-methylphosphonate 5-phosphate C-P lyase: phnJ (c5104).
- alpha-D-Ribose 1,2-cyclic phosphate 5-phosphate => D-Ribose 1,5-bisphosphate. alpha-D-Ribose 1,2-cyclic phosphate 5-phosphate + H2O <=> D-Ribose 1,5-bisphosphate (R10205, EC 3.1.4.55). Catalysed by phosphoribosyl 1,2-cyclic phosphate phosphodiesterase: phnP (c5098).
- 2-Aminoethylphosphonate => 2-Acetamidoethylphosphonate. Acetyl-CoA + 2-Aminoethylphosphonate <=> 2-Acetamidoethylphosphonate + CoA (R11479, EC 2.3.1.280). Catalysed by (aminoalkyl)phosphonate N-acetyltransferase / [protein]-L-lysine N-acetyltransferase: phnO (c5099).
